Pathway: Carbon fixation in photosynthetic organisms - Pseudomonas aeruginosa DK2
KEGG pathway pdk00710
Organism: Pseudomonas aeruginosa DK2 (Prokaryotes > Bacteria > other Gammaproteobacteria > Pseudomonas)
Genes are placed on KEGG's reference pathway by orthology. The organism may not use every step.
Class: Metabolism > Energy metabolism

Reductive pentose phosphate cycle (Calvin cycle) (module M00165, partly present):
1) CO2 + D-Ribulose 1,5-bisphosphate => 3-Phospho-D-glycerate. Reaction R00024. No gene is listed for this step.
2) 3-Phospho-D-glycerate => 3-Phospho-D-glyceroyl phosphate. ATP + 3-Phospho-D-glycerate <=> ADP + 3-Phospho-D-glyceroyl phosphate (R01512, EC 2.7.2.3). Catalysed by phosphoglycerate kinase: pgk (PADK2_02785).
3) 3-Phospho-D-glyceroyl phosphate => D-Glyceraldehyde 3-phosphate. D-Glyceraldehyde 3-phosphate + Orthophosphate + NAD+ <=> 3-Phospho-D-glyceroyl phosphate + NADH + H+ (R01061, EC 1.2.1.12). Catalysed by glyceraldehyde 3-phosphate dehydrogenase (phosphorylating): PADK2_08355, PADK2_09340.
4) D-Glyceraldehyde 3-phosphate <=> Glycerone phosphate (R01015, EC 5.3.1.1). Catalysed by triosephosphate isomerase (TIM): tpiA (PADK2_25210).
5) D-Glyceraldehyde 3-phosphate + Glycerone phosphate => D-Fructose 1,6-bisphosphate. D-Fructose 1,6-bisphosphate <=> Glycerone phosphate + D-Glyceraldehyde 3-phosphate (R01068, EC 4.1.2.13). Catalysed by fructose-bisphosphate aldolase, class II: PADK2_02800.
6) D-Fructose 1,6-bisphosphate => D-Fructose 6-phosphate. D-Fructose 1,6-bisphosphate + H2O <=> D-Fructose 6-phosphate + Orthophosphate (R00762, EC 3.1.3.11). Catalysed by fructose-1,6-bisphosphatase I: PADK2_27045.
7) D-Fructose 6-phosphate + D-Glyceraldehyde 3-phosphate <=> D-Erythrose 4-phosphate + D-Xylulose 5-phosphate (R01067, EC 2.2.1.1). Catalysed by transketolase: PADK2_02765.
8) D-Erythrose 4-phosphate + Glycerone phosphate => Sedoheptulose 1,7-bisphosphate. Sedoheptulose 1,7-bisphosphate <=> Glycerone phosphate + D-Erythrose 4-phosphate (R01829, EC 4.1.2.13). Catalysed by fructose-bisphosphate aldolase, class II: PADK2_02800.
9) From the product of step 7: D-Erythrose 4-phosphate + D-Fructose 6-phosphate => Sedoheptulose 7-phosphate + D-Glyceraldehyde 3-phosphate. Reaction R08575. No gene is listed for this step.
10) From the product of step 8: Sedoheptulose 1,7-bisphosphate => Sedoheptulose 7-phosphate. Reaction R01845. No gene is listed for this step.
11) Sedoheptulose 7-phosphate + D-Glyceraldehyde 3-phosphate <=> D-Ribose 5-phosphate + D-Xylulose 5-phosphate (R01641, EC 2.2.1.1). Catalysed by transketolase: PADK2_02765.
12) D-Ribose 5-phosphate => D-Ribulose 5-phosphate. Reaction R01056. No gene is listed for this step.
13) From the product of step 11: D-Xylulose 5-phosphate => D-Ribulose 5-phosphate. D-Ribulose 5-phosphate <=> D-Xylulose 5-phosphate (R01529, EC 5.1.3.1). Catalysed by ribulose-phosphate 3-epimerase: PADK2_03060.
14) D-Ribulose 5-phosphate => D-Ribulose 1,5-bisphosphate. Reaction R01523. No gene is listed for this step.

C4-dicarboxylic acid cycle, NADP - malic enzyme type (module M00172, partly present):
1) Phosphoenolpyruvate => Oxaloacetate. Orthophosphate + Oxaloacetate <=> H2O + Phosphoenolpyruvate + CO2 (R00345, EC 4.1.1.31). Catalysed by phosphoenolpyruvate carboxylase: PADK2_05905.
2) Oxaloacetate => (S)-Malate. Reaction R00343. No gene is listed for this step.
3) (S)-Malate <=> Pyruvate + CO2. (S)-Malate + NADP+ <=> Pyruvate + CO2 + NADPH + H+ (R00216, EC 1.1.1.40). Catalysed by malate dehydrogenase (oxaloacetate-decarboxylating)(NADP+): PADK2_26725.
4) Pyruvate => Phosphoenolpyruvate. Reaction R00206. No gene is listed for this step.

Other genes on the map:
* PADK2_01650: ribose-5-phosphate isomerase
* PADK2_10435: transaldolase
